Methionine Metabolism in Clostridioides mangenotii LM2
Subsystem of EMBL GEMs Clostridioides mangenotii LM2, a genome-scale metabolic model of Clostridioides mangenotii LM2. It holds 17 reactions and 13 genes.
The model file names no subsystems; reactions are grouped by the subsystem or pathway that their identifiers have in BiGG, VMH, KEGG or MetaCyc, so a group may be only a fragment of its pathway.

- Acetyl-CoA + L-Homoserine ⇌ CoA + O Acetyl L homoserine in the cytosol. Homoserine O trans acetylase (EC 2.3.1.31), encoded by WP_027700974.1 or WP_027702019.1.
- Hydrogen sulfide + O Acetyl L homoserine → Acetate + H+ + L-Homocysteine in the cytosol. O acetylhomoserine  thiol  lyase (EC 2.5.1.49), encoded by WP_027701344.1 or WP_027702018.1.
- 5-Methyltetrahydrofolate + L-Homocysteine → H+ + L-Methionine + 5,6,7,8-Tetrahydrofolate in the cytosol. Methionine synthase (EC 2.1.1.13), encoded by WP_027703108.1.
- ATP + H2O + L-Methionine → S-Adenosyl-L-methionine + Phosphate + Diphosphate in the cytosol. Methionine adenosyltransferase (EC 2.5.1.6), encoded by WP_027703051.1.
- S-Adenosyl-L-methionine + Cytosine ⇌ S-Adenosyl-L-homocysteine + H+ + 5-Methylcytosine in the cytosol. Cytosine 5 methyltransferase (EC 2.1.1.37), encoded by WP_027702304.1.
- S-Adenosyl-L-homocysteine + H2O → Adenine + S-Ribosyl-L-homocysteine in the cytosol. S-adenosylhomocysteine nucleosidase (EC 3.2.2.9), encoded by WP_027701513.1.
- S-Ribosyl-L-homocysteine → 4,5-dihydroxy-2,3-pentanedione + L-Homocysteine in the cytosol. S-ribosylhomocysteine cleavage enzyme (EC 4.4.1.21), encoded by WP_027703203.1.
- 4,5-dihydroxy-2,3-pentanedione → (2R,4S)-2-methyl-2,4-dihydroxydihydrofuran-3-one in the cytosol. 4,5-dihydroxy-2,3-pentanedione cyclization (spontaneous), spontaneous (no gene).
- H2O + (2R,4S)-2-methyl-2,4-dihydroxydihydrofuran-3-one → (2R,4S)-2-methyl-2,3,3,4-tetrahydroxytetrahydrofuran in the cytosol. (2R,4S)-2-methyl-2,3,3,4-tetrahydroxytetrahydrofuran synthesis (spontaneous), spontaneous (no gene).
- H2O + L-Methionine → 2-Oxobutanoate + Ammonium + Methanethiol in the cytosol. Methionine g lyase (EC 4.4.1.11), encoded by WP_027701204.1.
- L-Cysteine + O Acetyl L homoserine → Acetate + L-Cystathionine + H+ in the cytosol. Metb1 (EC 2.5.1.48), encoded by WP_027701344.1.
- L-Cystathionine + H2O → 2-Oxobutanoate + L-Cysteine + Ammonium in the cytosol. Cystathionine g lyase (EC 4.4.1.1), encoded by WP_027702112.1.
- L-Cysteine + O-Succinyl-L-homoserine → L-Cystathionine + H+ + Succinate in the cytosol. O-succinylhomoserine lyase (L-cysteine) (EC 2.5.1.48), encoded by WP_027701344.1.
- L-Cystathionine + H2O → L-Homocysteine + Ammonium + Pyruvate in the cytosol. Cystathionine b-lyase (EC 4.4.1.8), encoded by WP_027701012.1 or WP_027701344.1 or WP_027701427.1.
- L-Homoserine + Succinyl-CoA → CoA + O-Succinyl-L-homoserine in the cytosol. Homoserine O-succinyltransferase (EC 2.3.1.46), encoded by WP_027702019.1.
- Hydrogen sulfide + O-Succinyl-L-homoserine → H+ + L-Homocysteine + Succinate in the cytosol. O-succinylhomoserine lyase (H2S) (EC 2.5.1.48), encoded by WP_027701344.1.
- H2O + O-Succinyl-L-homoserine → 2-Oxobutanoate + H+ + Ammonium + Succinate in the cytosol. O succinylhomoserine lyase  elimination   reversible (EC 4.2.99.9), encoded by WP_027701344.1.